A KEGG organism pathway
Organism: Paracoccus versutus (Prokaryotes > Bacteria > Alphaproteobacteria > Paracoccus) (part 1 of 2)
Derived from the reference map by orthology, which does not show that the pathway is active here.

## Reaction sequence 1
1. Uroporphyrinogen III => Precorrin 2. 2 S-Adenosyl-L-methionine + Uroporphyrinogen III <=> 2 S-Adenosyl-L-homocysteine + Precorrin 2 (R03194, EC 2.1.1.107). Catalysed by uroporphyrin-III C-methyltransferase: cobA (E3U25_21325), cobA (E3U25_21675).
2. Precorrin 2 => Precorrin 3A. S-Adenosyl-L-methionine + Precorrin 2 <=> S-Adenosyl-L-homocysteine + Precorrin 3A + H+ (R03948, EC 2.1.1.130). Catalysed by precorrin-2/cobalt-factor-2 C20-methyltransferase: E3U25_21430.
3. Precorrin 3A => Precorrin 3B. Precorrin 3A + Oxygen + NADH + H+ <=> Precorrin 3B + NAD+ + H2O (R05217, EC 1.14.13.83). Catalysed by precorrin-3B synthase: E3U25_21440.
4. Precorrin 3B => Precorrin 4. S-Adenosyl-L-methionine + Precorrin 3B <=> S-Adenosyl-L-homocysteine + Precorrin 4 (R05180, EC 2.1.1.131). Catalysed by precorrin-3B C17-methyltransferase / cobalt-factor III methyltransferase: cobJ (E3U25_21425).
5. Precorrin 4 => Precorrin 5. S-Adenosyl-L-methionine + Precorrin 4 <=> S-Adenosyl-L-homocysteine + Precorrin 5 (R05181, EC 2.1.1.133). Catalysed by precorrin-4/cobalt-precorrin-4 C11-methyltransferase: cobM (E3U25_21405).
6. Precorrin 5 => Precorrin 6X. Precorrin 6X + Acetate + S-Adenosyl-L-homocysteine <=> Precorrin 5 + S-Adenosyl-L-methionine + H2O (R05219, EC 2.1.1.152). Catalysed by precorrin-6A synthase: E3U25_21395.
7. Precorrin 6X => Precorrin 6Y. Precorrin 6Y + NADP+ <=> Precorrin 6X + NADPH + H+ (R05150, EC 1.3.1.54). Catalysed by precorrin-6A/cobalt-precorrin-6A reductase: E3U25_21420.
8. Precorrin 6Y => Precorrin 8X. 2 S-Adenosyl-L-methionine + Precorrin 6Y <=> 2 S-Adenosyl-L-homocysteine + Precorrin 8X + CO2 (R05149, EC 2.1.1.132). Catalysed by precorrin-6B C5,15-methyltransferase / cobalt-precorrin-6B C5,C15-methyltransferase: cbiE (E3U25_21415).
9. Precorrin 8X <=> Hydrogenobyrinate (R05177, EC 5.4.99.61). Catalysed by precorrin-8X/cobalt-precorrin-8 methylmutase: E3U25_21435.
10. Hydrogenobyrinate => Hydrogenobyrinate a,c diamide. Hydrogenobyrinate + 2 L-Glutamine + 2 ATP + 2 H2O <=> Hydrogenobyrinate a,c diamide + 2 Orthophosphate + 2 L-Glutamate + 2 ADP (R05224, EC 6.3.5.9). Catalysed by cobyrinic acid a,c-diamide synthase: E3U25_21400.
11. Hydrogenobyrinate a,c diamide => Cob(II)yrinate a,c diamide. Hydrogenobyrinate a,c diamide + Cobalt ion + ATP + H2O <=> Cob(II)yrinate a,c diamide + Orthophosphate + ADP + H+ (R05227, EC 6.6.1.2). Catalysed by cobaltochelatase CobN: cobN (E3U25_21445); cobaltochelatase CobS: cobS (E3U25_23105); cobaltochelatase CobT: cobT (E3U25_23095).

## Reaction sequence 2
1. Cob(II)yrinate a,c diamide => Adenosyl cobyrinate a,c diamide. 2 ATP + 2 Cob(II)yrinate a,c diamide + [Reduced NADPH---hemoprotein reductase] <=> 2 Triphosphate + 2 Adenosyl cobyrinate a,c diamide + [Oxidized NADPH---hemoprotein reductase] (R12184, EC 2.5.1.17). Catalysed by cob(I)alamin adenosyltransferase: E3U25_21360; cob(I)alamin adenosyltransferase: cobO (E3U25_21460).
2. Adenosyl cobyrinate a,c diamide => Adenosyl cobyrinate hexaamide. Adenosyl cobyrinate a,c diamide + 4 L-Glutamine + 4 ATP + 4 H2O <=> Adenosyl cobyrinate hexaamide + 4 L-Glutamate + 4 Orthophosphate + 4 ADP (R05225, EC 6.3.5.10). Catalysed by adenosylcobyric acid synthase: E3U25_09035.
3. Adenosyl cobyrinate hexaamide => Adenosyl cobinamide. ATP + Adenosyl cobyrinate hexaamide + (R)-1-Aminopropan-2-ol <=> ADP + Orthophosphate + Adenosyl cobinamide (R07302, EC 6.3.1.10). Catalysed by adenosylcobinamide-phosphate synthase: cobD (E3U25_15425).
4. Adenosyl cobinamide => Adenosyl cobinamide phosphate. Adenosyl cobinamide + ATP <=> Adenosyl cobinamide phosphate + ADP (R05221, EC 2.7.1.156). Catalysed by adenosylcobinamide kinase / adenosylcobinamide-phosphate guanylyltransferase: cobU (E3U25_14680). Alternatively: Adenosyl cobinamide + GTP <=> Adenosyl cobinamide phosphate + GDP (R06558, EC 2.7.1.156). Catalysed by adenosylcobinamide kinase / adenosylcobinamide-phosphate guanylyltransferase: cobU.
- Alternative to steps 3-4: Adenosyl cobyrinate hexaamide => Adenosyl cobinamide phosphate. Adenosyl cobyrinate hexaamide + D-1-Aminopropan-2-ol O-phosphate + ATP <=> Adenosyl cobinamide phosphate + ADP + Orthophosphate (R06529, EC 6.3.1.10). Catalysed by adenosylcobinamide-phosphate synthase: cobD.
5. Adenosyl cobinamide phosphate => Adenosine-GDP-cobinamide. Adenosyl cobinamide phosphate + GTP <=> Adenosine-GDP-cobinamide + Diphosphate (R05222, EC 2.7.7.62). Catalysed by adenosylcobinamide kinase / adenosylcobinamide-phosphate guanylyltransferase: cobU.
6. New starting compound: Dimethylbenzimidazole => N1-(5-Phospho-alpha-D-ribosyl)-5,6-dimethylbenzimidazole. Nicotinate D-ribonucleotide + Dimethylbenzimidazole <=> Nicotinate + N1-(5-Phospho-alpha-D-ribosyl)-5,6-dimethylbenzimidazole + H+ (R04148, EC 2.4.2.21). Catalysed by nicotinate-nucleotide--dimethylbenzimidazole phosphoribosyltransferase: cobT (E3U25_14675).
7. N1-(5-Phospho-alpha-D-ribosyl)-5,6-dimethylbenzimidazole => alpha-Ribazole. N1-(5-Phospho-alpha-D-ribosyl)-5,6-dimethylbenzimidazole + H2O <=> alpha-Ribazole + Orthophosphate (R04594, EC 3.1.3.73). Catalysed by alpha-ribazole phosphatase: E3U25_15420.
8. Adenosine-GDP-cobinamide + alpha-Ribazole => Cobamide coenzyme. Cobamide coenzyme + GMP <=> Adenosine-GDP-cobinamide + alpha-Ribazole (R05223, EC 2.7.8.26). Catalysed by adenosylcobinamide-GDP ribazoletransferase: cobS (E3U25_14670).

## Reaction sequence 3
1. Malonyl-[acyl-carrier protein] => Malonyl-[acp] methyl ester. S-Adenosyl-L-methionine + Malonyl-[acyl-carrier protein] <=> S-Adenosyl-L-homocysteine + Malonyl-[acp] methyl ester (R09543, EC 2.1.1.197). Catalysed by malonyl-CoA O-methyltransferase: E3U25_09970.
2. Malonyl-[acp] methyl ester => 3-Ketoglutaryl-[acp] methyl ester. Malonyl-[acp] methyl ester + Malonyl-[acyl-carrier protein] <=> 3-Ketoglutaryl-[acp] methyl ester + CO2 + Acyl-carrier protein (R10115, EC 2.3.1.179, 2.3.1.41). Catalysed by 3-oxoacyl-[acyl-carrier-protein] synthase I: fabB (E3U25_10470), E3U25_18105; 3-oxoacyl-[acyl-carrier-protein] synthase II: fabF (E3U25_10055).
3. 3-Ketoglutaryl-[acp] methyl ester => 3-Hydroxyglutaryl-[acp] methyl ester. 3-Ketoglutaryl-[acp] methyl ester + NADPH + H+ <=> 3-Hydroxyglutaryl-[acp] methyl ester + NADP+ (R10116, EC 1.1.1.100). Catalysed by 3-oxoacyl-[acyl-carrier protein] reductase: E3U25_00665, E3U25_00755, E3U25_05965, fabG (E3U25_13200), E3U25_17710.
4. 3-Hydroxyglutaryl-[acp] methyl ester => Enoylglutaryl-[acp] methyl ester. 3-Hydroxyglutaryl-[acp] methyl ester <=> Enoylglutaryl-[acp] methyl ester + H2O (R10117, EC 4.2.1.59). Catalysed by 3-hydroxyacyl-[acyl-carrier-protein] dehydratase: fabZ (E3U25_03915).
5. Enoylglutaryl-[acp] methyl ester => Glutaryl-[acp] methyl ester. Enoylglutaryl-[acp] methyl ester + NADPH + H+ <=> Glutaryl-[acp] methyl ester + NADP+ (R10118, EC 1.3.1.10). Catalysed by enoyl-[acyl-carrier protein] reductase I: E3U25_10465, fabI (E3U25_23425).
6. Glutaryl-[acp] methyl ester => 3-Ketopimeloyl-[acp] methyl ester. Glutaryl-[acp] methyl ester + Malonyl-[acyl-carrier protein] <=> 3-Ketopimeloyl-[acp] methyl ester + CO2 + Acyl-carrier protein (R10119, EC 2.3.1.179, 2.3.1.41). Catalysed by 3-oxoacyl-[acyl-carrier-protein] synthase I: fabB, E3U25_18105; 3-oxoacyl-[acyl-carrier-protein] synthase II: fabF.
7. 3-Ketopimeloyl-[acp] methyl ester => 3-Hydroxypimeloyl-[acp] methyl ester. 3-Ketopimeloyl-[acp] methyl ester + NADPH + H+ <=> 3-Hydroxypimeloyl-[acp] methyl ester + NADP+ (R10120, EC 1.1.1.100). Catalysed by 3-oxoacyl-[acyl-carrier protein] reductase: E3U25_00665, E3U25_00755, E3U25_05965, fabG, E3U25_17710.
8. 3-Hydroxypimeloyl-[acp] methyl ester => Enoylpimeloyl-[acp] methyl ester. 3-Hydroxypimeloyl-[acp] methyl ester <=> Enoylpimeloyl-[acp] methyl ester + H2O (R10121, EC 4.2.1.59). Catalysed by 3-hydroxyacyl-[acyl-carrier-protein] dehydratase: fabZ.
9. Enoylpimeloyl-[acp] methyl ester => Pimeloyl-[acyl-carrier protein] methyl ester. Enoylpimeloyl-[acp] methyl ester + NADPH + H+ <=> Pimeloyl-[acyl-carrier protein] methyl ester + NADP+ (R10122, EC 1.3.1.10). Catalysed by enoyl-[acyl-carrier protein] reductase I: E3U25_10465, fabI.
10. Pimeloyl-[acyl-carrier protein] methyl ester => Pimeloyl-[acyl-carrier protein]. Pimeloyl-[acyl-carrier protein] methyl ester + H2O <=> Pimeloyl-[acyl-carrier protein] + Methanol (R09725, EC 3.1.1.85). Catalysed by pimeloyl-[acyl-carrier protein] methyl ester esterase: E3U25_09975.

## Reaction sequence 4
1. Glycine => 5-Aminolevulinate. Succinyl-CoA + Glycine <=> 5-Aminolevulinate + CoA + CO2 (R00830, EC 2.3.1.37). Catalysed by 5-aminolevulinate synthase: hemA (E3U25_04850).
2. 5-Aminolevulinate => Porphobilinogen. 2 5-Aminolevulinate <=> Porphobilinogen + 2 H2O (R00036, EC 4.2.1.24). Catalysed by porphobilinogen synthase: hemB (E3U25_11970).
3. Porphobilinogen => Hydroxymethylbilane. 4 Porphobilinogen + H2O <=> Hydroxymethylbilane + 4 Ammonia (R00084, EC 2.5.1.61). Catalysed by hydroxymethylbilane synthase: hemC (E3U25_15430).
4. Hydroxymethylbilane => Uroporphyrinogen III. Hydroxymethylbilane <=> Uroporphyrinogen III + H2O (R03165, EC 4.2.1.75). Catalysed by uroporphyrinogen-III synthase: E3U25_11860.
5. Uroporphyrinogen III => Coproporphyrinogen III. Uroporphyrinogen III <=> Coproporphyrinogen III + 4 CO2 (R03197, EC 4.1.1.37). Catalysed by uroporphyrinogen decarboxylase: E3U25_15435.
6. Coproporphyrinogen III => Protoporphyrinogen IX. Coproporphyrinogen III + Oxygen <=> Protoporphyrinogen IX + 2 CO2 + 2 H2O (R03220, EC 1.3.3.3). Catalysed by coproporphyrinogen III oxidase: hemF (E3U25_13575).
7. Protoporphyrinogen IX => Protoporphyrin. Protoporphyrinogen IX + 3 Oxygen <=> Protoporphyrin + 3 Hydrogen peroxide (R03222, EC 1.3.3.4). Catalysed by protoporphyrinogen/coproporphyrinogen III oxidase: E3U25_02500.
8. Protoporphyrin => Heme. Protoporphyrin + Fe2+ <=> Heme + 2 H+ (R00310, EC 4.98.1.1). Catalysed by protoporphyrin/coproporphyrin ferrochelatase: E3U25_21170.

## Reaction sequence 5
1. L-Aspartate => Iminoaspartate. L-Aspartate + Oxygen <=> Iminoaspartate + Hydrogen peroxide (R00481, EC 1.4.3.16). Catalysed by L-aspartate oxidase: E3U25_08315. Alternatively: L-Aspartate + NAD+ <=> Iminoaspartate + NADH + H+ (R07410, EC 1.4.1.21). Catalysed by aspartate dehydrogenase: E3U25_02305. Alternatively: L-Aspartate + NADP+ <=> Iminoaspartate + NADPH + H+ (R07407, EC 1.4.1.21). Catalysed by aspartate dehydrogenase: E3U25_02305.
2. Iminoaspartate => Quinolinate. Quinolinate + 2 H2O + Orthophosphate <=> Iminoaspartate + Glycerone phosphate (R04292, EC 2.5.1.72). Catalysed by quinolinate synthase: nadA (E3U25_08320).
3. Quinolinate => Nicotinate D-ribonucleotide. Nicotinate D-ribonucleotide + Diphosphate + CO2 <=> Quinolinate + 5-Phospho-alpha-D-ribose 1-diphosphate (R03348, EC 2.4.2.19). Catalysed by nicotinate-nucleotide pyrophosphorylase (carboxylating): nadC (E3U25_08310).
4. Nicotinate D-ribonucleotide => Deamino-NAD+. ATP + Nicotinate D-ribonucleotide <=> Diphosphate + Deamino-NAD+ (R03005, EC 2.7.7.18). Catalysed by nicotinate-nucleotide adenylyltransferase: E3U25_14710.
5. Deamino-NAD+ => NAD+. ATP + Deamino-NAD+ + Ammonia <=> AMP + Diphosphate + NAD+ (R00189, EC 6.3.1.5). Catalysed by NAD+ synthase: E3U25_16150.

## Reaction sequence 6
1. UMP <=> UDP. ATP + UMP <=> ADP + UDP (R00158, EC 2.7.4.22). Catalysed by uridylate kinase: E3U25_07180.
2. UDP <=> UTP. ATP + UDP <=> ADP + UTP (R00156, EC 2.7.4.6). Catalysed by nucleoside-diphosphate kinase: E3U25_13605.
3. UTP => CTP. ATP + UTP + Ammonia <=> ADP + Orthophosphate + CTP (R00571, EC 6.3.4.2). Catalysed by CTP synthase: E3U25_09045. Alternatively: ATP + UTP + L-Glutamine + H2O <=> ADP + Orthophosphate + CTP + L-Glutamate (R00573, EC 6.3.4.2). Catalysed by CTP synthase: E3U25_09045.
4. CTP <=> CDP. ATP + CDP <=> ADP + CTP (R00570, EC 2.7.4.6). Catalysed by nucleoside-diphosphate kinase: E3U25_13605.

## Reaction sequence 7
1. Pantothenate => D-4'-Phosphopantothenate. ATP + Pantothenate <=> ADP + D-4'-Phosphopantothenate (R03018, EC 2.7.1.33). Catalysed by type III pantothenate kinase: E3U25_22895.
2. D-4'-Phosphopantothenate => (R)-4'-Phosphopantothenoyl-L-cysteine. CTP + D-4'-Phosphopantothenate + L-Cysteine <=> CMP + Diphosphate + (R)-4'-Phosphopantothenoyl-L-cysteine (R04231, EC 6.3.2.5). Catalysed by phosphopantothenoylcysteine decarboxylase / phosphopantothenate---cysteine ligase: coaBC (E3U25_07800).
3. (R)-4'-Phosphopantothenoyl-L-cysteine => Pantetheine 4'-phosphate. (R)-4'-Phosphopantothenoyl-L-cysteine <=> Pantetheine 4'-phosphate + CO2 (R03269, EC 4.1.1.36). Catalysed by phosphopantothenoylcysteine decarboxylase / phosphopantothenate---cysteine ligase: coaBC.
4. Pantetheine 4'-phosphate => Dephospho-CoA. ATP + Pantetheine 4'-phosphate <=> Diphosphate + Dephospho-CoA (R03035, EC 2.7.7.3). Catalysed by pantetheine-phosphate adenylyltransferase: coaD (E3U25_09850).
5. Dephospho-CoA => CoA. ATP + Dephospho-CoA <=> ADP + CoA (R00130, EC 2.7.1.24). Catalysed by dephospho-CoA kinase: E3U25_20105.

## Reaction sequence 8
1. Pimeloyl-[acyl-carrier protein] => 8-Amino-7-oxononanoate. Pimeloyl-[acyl-carrier protein] + L-Alanine <=> 8-Amino-7-oxononanoate + Acyl-carrier protein + CO2 (R10124, EC 2.3.1.47). Catalysed by 8-amino-7-oxononanoate synthase: E3U25_09990.
2. New starting compound: Pimeloyl-CoA => 8-Amino-7-oxononanoate. Pimeloyl-CoA + L-Alanine <=> 8-Amino-7-oxononanoate + CoA + CO2 (R03210, EC 2.3.1.47). Catalysed by 8-amino-7-oxononanoate synthase: E3U25_09990.
3. 8-Amino-7-oxononanoate => 7,8-Diaminononanoate. S-Adenosyl-L-methionine + 8-Amino-7-oxononanoate <=> S-Adenosyl-4-methylthio-2-oxobutanoate + 7,8-Diaminononanoate (R03231, EC 2.6.1.62). Catalysed by adenosylmethionine---8-amino-7-oxononanoate aminotransferase: bioA (E3U25_09980).
4. 7,8-Diaminononanoate => Dethiobiotin. ATP + 7,8-Diaminononanoate + CO2 <=> ADP + Orthophosphate + Dethiobiotin (R03182, EC 6.3.3.3). Catalysed by dethiobiotin synthetase: bioD (E3U25_09985).
5. Dethiobiotin => Biotin. Dethiobiotin + Sulfur donor + 2 S-Adenosyl-L-methionine + 2 e- + 2 H+ <=> Biotin + 2 L-Methionine + 2 5'-Deoxyadenosine (R01078, EC 2.8.1.6). Catalysed by biotin synthase: bioB (E3U25_09995), bioB (E3U25_14230).

## Reaction sequence 9
1. GTP => (8S)-3',8-Cyclo-7,8-dihydroguanosine 5'-triphosphate. GTP + S-Adenosyl-L-methionine + Reduced acceptor <=> (8S)-3',8-Cyclo-7,8-dihydroguanosine 5'-triphosphate + 5'-Deoxyadenosine + L-Methionine + Acceptor (R09394, EC 4.1.99.22). Catalysed by GTP 3',8-cyclase: moaA (E3U25_16995).
2. (8S)-3',8-Cyclo-7,8-dihydroguanosine 5'-triphosphate => Precursor Z. (8S)-3',8-Cyclo-7,8-dihydroguanosine 5'-triphosphate + H2O <=> Precursor Z + Diphosphate (R11372, EC 4.6.1.17). Catalysed by cyclic pyranopterin monophosphate synthase: moaC (E3U25_23365).
3. Precursor Z => Molybdopterin. Precursor Z + 2 Thiocarboxy-[sulfur-carrier protein] <=> Molybdopterin + 2 Sulfur-carrier protein (R09395, EC 2.8.1.12). Catalysed by molybdopterin synthase catalytic subunit: E3U25_17655.
4. Molybdopterin => Adenylated molybdopterin. ATP + Molybdopterin <=> Diphosphate + Adenylated molybdopterin (R09726, EC 2.7.7.75). Catalysed by molybdopterin adenylyltransferase: E3U25_21855.
5. Adenylated molybdopterin => Molybdoenzyme molybdenum cofactor. Adenylated molybdopterin + Molybdate <=> Molybdoenzyme molybdenum cofactor + AMP + H2O (R09735, EC 2.10.1.1). Catalysed by molybdopterin molybdotransferase: E3U25_23360.

## Reaction sequence 10
1. IMP => N6-(1,2-Dicarboxyethyl)-AMP. GTP + IMP + L-Aspartate <=> GDP + Orthophosphate + N6-(1,2-Dicarboxyethyl)-AMP (R01135, EC 6.3.4.4). Catalysed by adenylosuccinate synthase: E3U25_22570.
2. N6-(1,2-Dicarboxyethyl)-AMP => AMP. N6-(1,2-Dicarboxyethyl)-AMP <=> Fumarate + AMP (R01083, EC 4.3.2.2). Catalysed by adenylosuccinate lyase: E3U25_09785.
3. AMP => ADP. ATP + AMP <=> 2 ADP (R00127, EC 2.7.4.3). Catalysed by adenylate kinase: E3U25_16470.
4. ADP => ATP. ATP + NDP <=> ADP + Nucleoside triphosphate (R00331, EC 2.7.4.6). Catalysed by nucleoside-diphosphate kinase: E3U25_13605.

## Reaction sequence 11
1. Tetrahydrofolate => 5,10-Methylenetetrahydrofolate. 5,10-Methylenetetrahydrofolate + Glycine + H2O <=> Tetrahydrofolate + L-Serine (R00945, EC 2.1.2.1). Catalysed by glycine hydroxymethyltransferase: E3U25_09470.
2. 5,10-Methylenetetrahydrofolate <=> 5,10-Methenyltetrahydrofolate. 5,10-Methylenetetrahydrofolate + NADP+ <=> 5,10-Methenyltetrahydrofolate + NADPH (R01220, EC 1.5.1.5). Catalysed by methylenetetrahydrofolate dehydrogenase (NADP+) / methenyltetrahydrofolate cyclohydrolase: folD (E3U25_10640), folD (E3U25_13150), folD (E3U25_19555), folD (E3U25_21015).
3. 5,10-Methenyltetrahydrofolate <=> 10-Formyltetrahydrofolate. 5,10-Methenyltetrahydrofolate + H2O <=> 10-Formyltetrahydrofolate + H+ (R01655, EC 3.5.4.9). Catalysed by methylenetetrahydrofolate dehydrogenase (NADP+) / methenyltetrahydrofolate cyclohydrolase: folD.
4. 10-Formyltetrahydrofolate => Tetrahydrofolate. Tetrahydrofolate + Formate + ATP <=> ADP + Orthophosphate + 10-Formyltetrahydrofolate (R00943, EC 6.3.4.3). Catalysed by formate--tetrahydrofolate ligase: E3U25_14715.

## Reaction sequence 12
1. Octanoyl-[acp] => [Lipoyl-carrier protein E2]-N6-octanoyl-L-lysine. Octanoyl-[acp] + Lipoyl-carrier protein E2 <=> [Lipoyl-carrier protein E2]-N6-octanoyl-L-lysine + Acyl-carrier protein (R12427, EC 2.3.1.181). Catalysed by lipoyl(octanoyl) transferase: lipB (E3U25_23765).
2. [Lipoyl-carrier protein E2]-N6-octanoyl-L-lysine => Enzyme N6-(dihydrolipoyl)lysine. [Lipoyl-carrier protein E2]-N6-octanoyl-L-lysine + [Fe-S] cluster scaffold protein carrying a [4Fe-4S]2+ cluster + 2 S-Adenosyl-L-methionine + 2 Reduced [2Fe-2S] ferredoxin + 8 H+ <=> Enzyme N6-(dihydrolipoyl)lysine + [Fe-S] cluster scaffold protein + 2 Hydrogen sulfide + 4 Fe2+ + 2 L-Methionine + 2 5'-Deoxyadenosine + 2 Oxidized [2Fe-2S] ferredoxin (R12423, EC 2.8.1.8). Catalysed by lipoyl synthase: lipA (E3U25_13925).
3. From the substrate of step 1: Octanoyl-[acp] => [Glycine cleavage system H]-N6-octanoyl-L-lysine. Octanoyl-[acp] + Glycine cleavage system H <=> [Glycine cleavage system H]-N6-octanoyl-L-lysine + Acyl-carrier protein (R12428, EC 2.3.1.181). Catalysed by lipoyl(octanoyl) transferase: lipB.
4. [Glycine cleavage system H]-N6-octanoyl-L-lysine => Dihydrolipoylprotein. [Glycine cleavage system H]-N6-octanoyl-L-lysine + [Fe-S] cluster scaffold protein carrying a [4Fe-4S]2+ cluster + 2 S-Adenosyl-L-methionine + 2 Reduced [2Fe-2S] ferredoxin + 8 H+ <=> Dihydrolipoylprotein + [Fe-S] cluster scaffold protein + 2 Hydrogen sulfide + 4 Fe2+ + 2 L-Methionine + 2 5'-Deoxyadenosine + 2 Oxidized [2Fe-2S] ferredoxin (R12424, EC 2.8.1.8). Catalysed by lipoyl synthase: lipA.

## Reaction sequence 13
1. L-Glutamate => gamma-L-Glutamyl-L-cysteine. ATP + L-Glutamate + L-Cysteine <=> ADP + Orthophosphate + gamma-L-Glutamyl-L-cysteine (R00894, EC 6.3.2.2). Catalysed by glutamate---cysteine ligase: E3U25_10355.
2. gamma-L-Glutamyl-L-cysteine => Glutathione. ATP + gamma-L-Glutamyl-L-cysteine + Glycine <=> ADP + Orthophosphate + Glutathione (R00497, EC 6.3.2.3). Catalysed by glutathione synthase: gshB (E3U25_07815).

## Reaction sequence 14 (genes listed for only part of it)
1. L-Glutamate => L-Glutamyl-tRNA(Glu). tRNA(Glu) + L-Glutamate + ATP <=> L-Glutamyl-tRNA(Glu) + Diphosphate + AMP (R05578, EC 6.1.1.17). Catalysed by glutamyl-tRNA synthetase: E3U25_09015, E3U25_23535.
2. L-Glutamyl-tRNA(Glu) => (S)-4-Amino-5-oxopentanoate. Reaction R04109. No gene is listed for this step.
3. (S)-4-Amino-5-oxopentanoate => 5-Aminolevulinate. Reaction R02272. No gene is listed for this step.
4. 5-Aminolevulinate => Porphobilinogen. Reaction R00036 (hemB), as in step 2 of reaction sequence 4.
5. Porphobilinogen => Hydroxymethylbilane. Reaction R00084 (hemC), as in step 3 of reaction sequence 4.
6. Hydroxymethylbilane => Uroporphyrinogen III. Reaction R03165 (E3U25_11860), as in step 4 of reaction sequence 4.
7. Uroporphyrinogen III => Coproporphyrinogen III. Reaction R03197 (E3U25_15435), as in step 5 of reaction sequence 4.
8. Coproporphyrinogen III => Protoporphyrinogen IX. Reaction R03220 (hemF), as in step 6 of reaction sequence 4. Alternatively: Coproporphyrinogen III + 2 S-Adenosyl-L-methionine <=> Protoporphyrinogen IX + 2 CO2 + 2 L-Methionine + 2 5'-Deoxyadenosine (R06895, EC 1.3.98.3). Catalysed by oxygen-independent coproporphyrinogen III oxidase: hemN (E3U25_04700).
9. Protoporphyrinogen IX => Protoporphyrin. Reaction R03222 (E3U25_02500), as in step 7 of reaction sequence 4. Alternatively: Protoporphyrinogen IX + 3 Acceptor <=> Protoporphyrin + 3 Reduced acceptor (R12605, EC 1.3.99.-). Catalysed by protoporphyrinogen IX oxidase: E3U25_20005.
10. Protoporphyrin => Heme. Reaction R00310 (E3U25_21170), as in step 8 of reaction sequence 4.

## Reaction sequence 15 (genes listed for only part of it)
1. Uroporphyrinogen III => Precorrin 2. Reaction R03194 (cobA), as in step 1 of reaction sequence 1.
2. Precorrin 2 => Sirohydrochlorin. Reaction R03947. No gene is listed for this step.
3. Sirohydrochlorin => Cobalt-sirohydrochlorin. Reaction R05807. No gene is listed for this step.
4. Cobalt-sirohydrochlorin => Cobalt-factor III. Cobalt-sirohydrochlorin + S-Adenosyl-L-methionine <=> Cobalt-factor III + S-Adenosyl-L-homocysteine (R05808, EC 2.1.1.151). Catalysed by precorrin-2/cobalt-factor-2 C20-methyltransferase: E3U25_21430.
5. Cobalt-factor III => Cobalt-precorrin 4. S-Adenosyl-L-methionine + Cobalt-factor III + Reduced acceptor <=> S-Adenosyl-L-homocysteine + Cobalt-precorrin 4 + Acceptor (R11580, EC 2.1.1.272). Catalysed by precorrin-3B C17-methyltransferase / cobalt-factor III methyltransferase: cobJ.
6. Cobalt-precorrin 4 => Cobalt-precorrin 5A. Cobalt-precorrin 4 + S-Adenosyl-L-methionine <=> Cobalt-precorrin 5A + S-Adenosyl-L-homocysteine (R05810, EC 2.1.1.271). Catalysed by precorrin-4/cobalt-precorrin-4 C11-methyltransferase: cobM.
7. Cobalt-precorrin 5A => Cobalt-precorrin 5B. Cobalt-precorrin 5A + H2O <=> Cobalt-precorrin 5B + Acetaldehyde (R07772, EC 3.7.1.12). Catalysed by cobalt-precorrin 5A hydrolase: E3U25_21410.
8. Cobalt-precorrin 5B => Cobalt-precorrin 6. Reaction R07773. No gene is listed for this step.

This pathway is Biosynthesis of cofactors - Paracoccus versutus.
KEGG pathway pver01240
Class: Pathway map
